Sesquiterpenoid and triterpenoid biosynthesis in Yarrowia lipolytica
Subsystem of v4.1.2 (Halion1/dFBA-Y.lipo), a genome-scale metabolic model of Yarrowia lipolytica. It holds 3 reactions and 2 genes.

reaction | equation | compartment | EC | gene rule | PMID
squalene epoxidase (NAD) | H+ + NADH + oxygen + squalene -> (S)-2,3-epoxysqualene + H2O + NAD | endoplasmic reticulum | 1.14.14.17 | YALI0E15730g | 10622712
squalene epoxidase (NADP) | H+ + NADPH + oxygen + squalene -> (S)-2,3-epoxysqualene + H2O + NADP(+) | endoplasmic reticulum | 1.14.14.17 | YALI0E15730g | 10622712
squalene synthase | 2 farnesyl diphosphate + H+ + NADPH -> 2 diphosphate + NADP(+) + squalene | cytoplasm | 2.5.1.21 | YALI0A10076g | -